Phenylalanine metabolism in an organism or community that the file does not name
Subsystem of HOT1A3_NCBI_EC_numbers_gapfill_model_SEED_model (wosnat/HOT1A3-model), a genome-scale metabolic model of an organism or community that the file does not name. It holds 11 reactions and 19 genes.
The model file names no subsystems; reactions are grouped by the subsystem or pathway that their identifiers have in BiGG, VMH, KEGG or MetaCyc, so a group may be only a fragment of its pathway.

1. L Phenylalanine tetrahydrobiopterin oxygen oxidoreductase 4 hydroxylating (rxn01315_c0), EC 1.14.16.1
   O2 + L-Phenylalanine + Tetrahydrobiopterin => H2O + L-Tyrosine + Dihydrobiopterin  (cytosol_0)
   Genes: ACZ81_RS05480

2. L-Phenylalanine:oxygen 2-oxidoreductase (decarboxylating) (rxn00489_c0), EC 1.11.1.21, 1.11.1.7, 1.13.12.9
   O2 + L-Phenylalanine => H2O + CO2 + 2-Phenylacetamide  (cytosol_0)
   Genes: ACZ81_RS16130

3. 2-phenylacetamide amidohydrolase (rxn01843_c0), EC 3.5.1.4
   H2O + H+ + 2-Phenylacetamide <=> NH3 + PACT  (cytosol_0)
   Genes: ACZ81_RS07900 or ACZ81_RS19175

4. S Adenosyl L methionine D cathine N methyltransferase (rxn12110_c0), EC 2.1.1.-
   S-Adenosyl-L-methionine + Cathine <=> S-Adenosyl-homocysteine + H+ + (+)-Pseudoephedrine  (cytosol_0)
   Genes: ACZ81_RS13490 or ACZ81_RS08365

5. S Adenosyl L methionine norephedrine N methyltransferase (rxn12112_c0), EC 2.1.1.-
   S-Adenosyl-L-methionine + Norephedrine <=> S-Adenosyl-homocysteine + H+ + Ephedrine  (cytosol_0)
   Genes: ACZ81_RS13490 or ACZ81_RS08365

6. L-Phenylalanine:2-oxoglutarate aminotransferase (rxn00493_c0), EC 2.6.1.1, 2.6.1.5, 2.6.1.57
   2-Oxoglutarate + L-Phenylalanine <=> L-Glutamate + Phenylpyruvate  (cytosol_0)
   Genes: ACZ81_RS12715

7. Phenylpyruvate:oxygen oxidoreductase (hydroxylating,decarboxylating) (rxn00999_c0), EC 1.13.11.27
   O2 + Phenylpyruvate => CO2 + 2-Hydroxyphenylacetate  (cytosol_0)
   Genes: ACZ81_RS07490

8. 3-oxo-5,6-dehydrosuberyl-CoA thiolase (rxn16680_c0), EC 2.3.1.16
   CoA + (5Z)-7-carboxy-3-oxohept-5-enoyl-CoA <=> Acetyl-CoA + 5-Carboxy-2-pentenoyl-CoA  (cytosol_0)
   Genes: ACZ81_RS08280 or ACZ81_RS02645 or ACZ81_RS06155 or ACZ81_RS08655

9. Succinyl-CoA:acetyl-CoA C-acyltransferase (rxn00598_c0), EC 2.3.1.-, 2.3.1.16, 2.3.1.174
   Acetyl-CoA + 5 H+ + Succinyl-CoA => CoA + 3-Oxoadipyl-CoA  (cytosol_0)
   Genes: ACZ81_RS13790 or ACZ81_RS13925 or ACZ81_RS05380 or ACZ81_RS06155 or ACZ81_RS02645 or ACZ81_RS08655 or ACZ81_RS04785 or ACZ81_RS05590 or ACZ81_RS10455 or ACZ81_RS08280

10. (S)-3-hydroxyacyl-CoA:NAD+ oxidoreductase (rxn04750_c0), EC 1.1.1.157, 1.1.1.35
   NAD + 4 H+ + (3S)-3-Hydroxyadipyl-CoA <=> NADH + 3-Oxoadipyl-CoA  (cytosol_0)
   Genes: ACZ81_RS06160

11. (3S)-3-hydroxyacyl-CoA hydro-lyase (rxn04751_c0), EC 4.2.1.17
   H2O + 5-Carboxy-2-pentenoyl-CoA <=> H+ + (3S)-3-Hydroxyadipyl-CoA  (cytosol_0)
   Genes: ACZ81_RS06160

Genes: ACZ81_RS07900, ACZ81_RS19175, ACZ81_RS07490, ACZ81_RS05480, ACZ81_RS06160, ACZ81_RS16130, ACZ81_RS13490, ACZ81_RS08365, ACZ81_RS13790, ACZ81_RS13925, ACZ81_RS05380, ACZ81_RS06155, ACZ81_RS02645, ACZ81_RS08655, ACZ81_RS04785, ACZ81_RS05590, ACZ81_RS10455, ACZ81_RS08280, ACZ81_RS12715